Peptidoglycan biosynthesis in Gluconobacter oxydans 621H
Subsystem of KBase model GCF_000011685.1, a genome-scale metabolic model of Gluconobacter oxydans 621H. It holds 7 reactions and 4 genes.
The model file names no subsystems; reactions are grouped by the subsystem or pathway that their identifiers have in BiGG, VMH, KEGG or MetaCyc, so a group may be only a fragment of its pathway.

- H2O + Bactoprenyl diphosphate → Phosphate + 2 H+ + Undecaprenylphosphate in the cytosol. Undecaprenyl-diphosphate phosphohydrolase (EC 3.6.1.27), encoded by GOX_RS01260.
- Undecaprenylphosphate + UDPMurAc(oyl-L-Ala-D-gamma-Glu-L-Lys-D-Ala-D-Ala) ⇌ UMP + MurAc(oyl-L-Ala-D-gamma-Glu-L-Lys-D-Ala-D-Ala)-diphospho- undecaprenol in the cytosol. UDPMurAc(oyl-L-Ala-D-gamma-Glu-L-Lys-D-Ala-D-Ala):undecaprenyl-phosphate phospho-N-acetylmuramoyl-pentapeptide-transferase (EC 2.7.8.13), encoded by GOX_RS01920.
- Undecaprenylphosphate + UDP-N-acetylmuramoyl-L-alanyl-D-glutamyl-6-carboxy-L-lysyl-D-alanyl- D-alanine ⇌ UMP + Undecaprenyl-diphospho-N-acetylmuramoyl-L-alanyl-D-glutamyl-meso-2-6-diaminopimeloyl-D-alanyl-D-alanine in the cytosol. UDP-N-acetylmuramoyl-L-alanyl-gamma-D-glutamyl-meso-2,6-diaminopimeloyl-D-alanyl-D-alanine:undecaprenyl-phosphate phospho-N-acetylmuramoyl-pentapeptide-transferase (EC 2.7.8.13), encoded by GOX_RS01920.
- UDP-N-acetylglucosamine + Undecaprenyl-diphospho-N-acetylmuramoyl-L-alanyl-D-glutamyl-meso-2-6-diaminopimeloyl-D-alanyl-D-alanine ⇌ UDP + Undecaprenyl-diphospho-N-acetylmuramoyl--N-acetylglucosamine-L-ala-D-glu-meso-2-6-diaminopimeloyl-D-ala-D-ala in the cytosol. UDP-N-acetyl-D-glucosamine:undecaprenyl-diphospho-N-acetylmuramoyl-L-alanyl-gamma-D-glutamyl-meso-2,6-diaminopimeloyl-D-alanyl-D-alanine 4-beta-N-acetylglucosaminlytransferase (EC 2.4.1.227), encoded by GOX_RS01935.
- ATP + NH3 + Undecaprenyl-diphospho-N-acetylmuramoyl--N-acetylglucosamine-L-ala-D-glu-meso-2-6-diaminopimeloyl-D-ala-D-ala → ADP + Phosphate + H+ + Undecaprenyl-diphospho-N-acetylmuramoyl-(N-acetylglucosamine)-L-alanyl-D-glutaminyl-meso-2,6-diaminopimeloyl-D-alanyl-D-alanine in the cytosol. Undecaprenyl-diphospho-N-acetylmuramoyl-(N-acetylglucosamine)- (EC 6.3.1.2), encoded by GOX_RS06665.
- UDP-N-acetylglucosamine + MurAc(oyl-L-Ala-D-gamma-Glu-L-Lys-D-Ala-D-Ala)-diphospho- undecaprenol ⇌ UDP + Undecaprenyl-diphospho-N-acetylmuramoyl-(N-acetylglucosamine)-L-alanyl-gamma-D-glutamyl-L-lysyl-D-alanyl-D-alanine in the cytosol. UDP-N-acetyl-D-glucosamine:N-acetyl-alpha-D-muramyl(oyl-L-Ala-gamma-D-Glu-L-Lys-D-Ala-D-Ala)-diphosphoundecaprenol 4-beta-N-acetylglucosaminlytransferase (EC 2.4.1.227), encoded by GOX_RS01935.
- ATP + NH3 + Undecaprenyl-diphospho-N-acetylmuramoyl-(N-acetylglucosamine)-L-alanyl-gamma-D-glutamyl-L-lysyl-D-alanyl-D-alanine → ADP + Phosphate + H+ + Undecaprenyl-diphospho-N-acetylmuramoyl-(N-acetylglucosamine)-L-alanyl-D-isoglutaminyl-L-lysyl-D-alanyl-D-alanine in the cytosol. Undecaprenyl-diphospho-N-acetylmuramoyl-(N-acetylglucosamine)-L-alanyl-gamma-D-glutamyl-L-lysyl-D-alanyl-D-alanine:ammonia ligase (ADP-forming) (EC 6.3.5.-), encoded by GOX_RS06665.

Genes: GOX_RS01935, GOX_RS01920, GOX_RS06665, GOX_RS01260